One subsystem of Rectum.out.p_ctg.gfa.seq.fa.len.circular.fa.160 (ParkinsonLab/ChickenGIT_modeling), a genome-scale metabolic model of an organism or community that the file does not name: 7 reactions and 4 genes.

1. D-fructose-1,6-bisphosphate D-glyceraldehyde-3-phosphate-lyase (glycerone-phosphate-forming), EC 4.1.2.13, 4.1.2.7
   D-fructose-1,6-bisphosphate ⇌ Glyceraldehyde3-phosphate + Glycerone-phosphate  (cytosol)
   Genes: Rectum_out_p_ctg_gfa_seq_fa_len_circular_999735_998815

2. D-glyceraldehyde-3-phosphate aldose-ketose-isomerase, EC 5.3.1.1
   Glyceraldehyde3-phosphate ⇌ Glycerone-phosphate  (cytosol)
   Genes: Rectum_out_p_ctg_gfa_seq_fa_len_circular_985180_984440

3. Sedoheptulose 1,7-bisphosphate D-glyceraldehyde-3-phosphate-lyase, EC 4.1.2.13, 4.1.2.7
   Sedoheptulose 1,7-bisphosphate ⇌ Glycerone-phosphate + D-Erythrose4-phosphate  (cytosol)
   Genes: Rectum_out_p_ctg_gfa_seq_fa_len_circular_999735_998815

4. D-Fructose 1-phosphate D-glyceraldehyde-3-phosphate-lyase, EC 4.1.2.13, 4.1.2.7
   D-fructose-1-phosphate ⇌ Glycerone-phosphate + D-Glyceraldehyde  (cytosol)
   Genes: Rectum_out_p_ctg_gfa_seq_fa_len_circular_999735_998815

5. beta-D-fructose-1,6-bisphosphate D-glyceraldehyde-3-phosphate-lyase (glycerone-phosphate-forming), EC 4.1.2.13, 4.1.2.7
   1,6-di-O-phosphonato-beta-D-fructofuranose ⇌ Glyceraldehyde3-phosphate + Glycerone-phosphate  (cytosol)
   Genes: Rectum_out_p_ctg_gfa_seq_fa_len_circular_999735_998815

6. ATP:3-phospho-D-glycerate 1-phosphotransferase, EC 2.7.2.3
   ATP + 3-Phosphoglycerate ⇌ ADP + 1,3-Bisphospho-D-glycerate  (cytosol)
   Genes: Rectum_out_p_ctg_gfa_seq_fa_len_circular_987149_985965

7. D-Glyceraldehyde-3-phosphate:NADP+ oxidoreductase(phosphorylating), EC 1.2.1.13
   H+ + NADPH + 1,3-Bisphospho-D-glycerate → Phosphate + NADP + Glyceraldehyde3-phosphate  (cytosol)
   Genes: Rectum_out_p_ctg_gfa_seq_fa_len_circular_988206_987208

Genes: Rectum_out_p_ctg_gfa_seq_fa_len_circular_985180_984440, Rectum_out_p_ctg_gfa_seq_fa_len_circular_988206_987208, Rectum_out_p_ctg_gfa_seq_fa_len_circular_999735_998815, Rectum_out_p_ctg_gfa_seq_fa_len_circular_987149_985965

Subsystem: Calvin-Benson-Bassham cycle